A KEGG organism pathway
Organism: Parasphaerochaeta coccoides (Prokaryotes > Bacteria > Spirochaetota > Parasphaerochaeta)
Projected from a reference pathway through KEGG orthologs, so not all of it need apply to this organism.

Reactions
  Acetaldehyde => Acetyl-CoA. Acetaldehyde + CoA + NAD+ <=> Acetyl-CoA + NADH + H+ (R00228, EC 1.2.1.10). Catalysed by acetaldehyde dehydrogenase / alcohol dehydrogenase: alcohol dehydrogenase AdhE (Spico_0344).
  1-Hydroxymethylnaphthalene => 1-Naphthaldehyde. 1-Hydroxymethylnaphthalene + NAD+ <=> 1-Naphthaldehyde + NADH + H+ (R06917, EC 1.1.1.1). Catalysed by acetaldehyde dehydrogenase / alcohol dehydrogenase: alcohol dehydrogenase AdhE.
  (2-Naphthyl)methanol => 2-Naphthaldehyde. (2-Naphthyl)methanol + NAD+ <=> 2-Naphthaldehyde + NADH + H+ (R06927, EC 1.1.1.1). Catalysed by acetaldehyde dehydrogenase / alcohol dehydrogenase: alcohol dehydrogenase AdhE.

This pathway is Degradation of aromatic compounds - Parasphaerochaeta coccoides.
KEGG pathway scc01220
Class: Pathway map

Microorganisms are known to be capable of degrading diverse chemical substances including man-made chemicals in the environment that are mostly aromatic compounds. This diagram illustrates combination patterns of reaction modules for biodegradation of aromatic compounds, consisting of three main types of ring dihydroxylation modules, followed by meta- or ortho-cleavage modules, together with an optional preprocessing module for converting methyl group to carboxyl group on the aromatic ring.
